One subsystem of Path2Models BMID000000142475, a genome-scale metabolic model of Lactobacillus casei (strain BD-II): 4 reactions and 8 genes.
The model assigns no subsystems; reactions are grouped by the KEGG pathway of their KEGG reaction, so a group may be only a fragment of its pathway. Arrows are two-way because the pipeline did not curate directions.

1. dTDP-6-deoxy-L-talose:NADP+ 4-oxidoreductase, EC 1.1.1.133, 1.1.1.134
   H(+) + dTDP-4-dehydro-6-deoxy-L-mannose(2-) + NADPH <=> NADP(+) + dTDP-6-deoxy-beta-L-mannose  (intracellular)
   Genes: LCBD_2152 or LCBD_2197

2. dTDP-4-dehydro-6-deoxy-D-glucose 3,5-epimerase, EC 5.1.3.13
   dTDP-4-dehydro-6-deoxy-L-mannose(2-) <=> dTDP-4-dehydro-6-deoxy-alpha-D-glucose  (intracellular)
   Genes: LCBD_2154 or LCBD_2199

3. dTDPglucose 4,6-hydro-lyase, EC 4.2.1.46
   H2O + dTDP-4-dehydro-6-deoxy-alpha-D-glucose <=> dTDP-alpha-D-glucose  (intracellular)
   Genes: LCBD_2153 or LCBD_2198

4. dTTP:alpha-D-glucose-1-phosphate thymidylyltransferase, EC 2.7.7.24, 2.7.7.33
   H(+) + diphosphate(3-) + dTDP-alpha-D-glucose <=> H(+) + dTTP(3-) + alpha-D-glucose 1-phosphate(2-)  (intracellular)
   Genes: LCBD_2155 or LCBD_2200

Genes: LCBD_2152, LCBD_2197, LCBD_2154, LCBD_2199, LCBD_2153, LCBD_2198, LCBD_2155, LCBD_2200

Subsystem: Polyketide sugar unit biosynthesis